Model Exported from COBRA Toolbox (emilpaulitz/PCM): MetaCyc:phytyl diphosphate biosynthesis
Organism: an organism or community that the file does not name
3 reactions and 10 genes.

- NADPH + H+, proton + Dihydrogeranylgeranyl diphosphate -> NADP+ + Tetrahydrogeranylgeranyl diphosphate in the chloroplast. tetrahydrogeranylgeranyl-diphosphate:NADP+ oxidoreductase (EC 1.3.1.-), encoded by At1g03630 or At1g15710 or At1g23740 or At1g74470 or At2g05990 or At3g17810 or At4g13010 or At4g27440 or At5g18660 or At5g54190. Imported from aragem model, gpr from Uniprot
- NADPH + Tetrahydrogeranylgeranyl diphosphate -> NADP+ + 2 H+, proton + [PR010401] Phytyl_diphosphate in the chloroplast. phytyl-diphosphate:NADP+ oxidoreductase (EC 1.3.1.-), encoded by At1g03630 or At1g15710 or At1g23740 or At1g74470 or At2g05990 or At3g17810 or At4g13010 or At4g27440 or At5g18660 or At5g54190. Imported from aragem model, gpr from Uniprot
- NADPH + 4 H+, proton + Geranylgeranyl_diphosphate -> NADP+ + Dihydrogeranylgeranyl diphosphate in the chloroplast. dihydrogeranylgeranyl-diphosphate:NADP+ oxidoreductase (EC 1.3.1.-), encoded by At1g03630 or At1g15710 or At1g23740 or At1g74470 or At2g05990 or At3g17810 or At4g13010 or At4g27440 or At5g18660 or At5g54190. Imported from aragem model, gpr from Uniprot

Genes: At1g03630, At1g15710, At1g23740, At1g74470, At2g05990, At3g17810, At4g13010, At4g27440, At5g18660, At5g54190